1496.5993.PATRIC.KEGGprot.bhi (csbl/cdifficile_diet_interactions): Glycolysis / Gluconeogenesis
Organism: an organism or community that the file does not name
28 reactions and 67 genes.
The model file names no subsystems; reactions are grouped by the subsystem or pathway that their identifiers have in BiGG, VMH, KEGG or MetaCyc, so a group may be only a fragment of its pathway.
Identifiers like pfu:PF1771 are KEGG genes, often of other species, which seem to stand in for this genome's matching genes.

1. pyruvate synthase, EC 1.2.7.-, 1.2.7.1
   2 Oxidizedferredoxin + CoA + Pyruvate <=> CO2 + 2 Reducedferredoxin + Acetyl-CoA + H+  (cytosol)
   Genes: pfu:PF1771 or cdf:CD630_01160 or pdc:CDIF630_02671 or cdf:CD630_21980 or cdf:CD630_26820 or pdc:CDIF630_02670 or cdf:CD630_01170 or pdc:CDIF630_02431

2. Acetate--Coa Ligase (Adp-Forming), EC 6.2.1.13
   ATP + CoA + Acetate <=> ADP + Phosphate + Acetyl-CoA  (cytosol)
   Genes: tgg:A3K92_07265

3. DIHYDLIPACETRANS-RXN, EC 2.3.1.12
   Dihydrolipoamide + Acetyl-CoA <=> S-Acetyldihydrolipoamide + CoA  (cytosol)
   Genes: cdf:CD630_00380

4. Protein-N(pai)-phosphohistidine:sugar N(pai)-phosphotransferase, EC 2.7.1.69
   Protein N-pros-phosphohistidine + ALPHA-D-GLUCOSE <=> Protein histidine + 6-O-phosphonato-alpha-D-glucopyranose  (cytosol)
   Genes: rto:RTO_30100 or pdc:CDIF630_03341 or cdc:CD196_2357 or cdf:CD630_30270 or cdf:CD630_26670 or cdf:CD630_31030 or vta:B1055 or cdf:CD630_13360 or cdf:CD630_30300 or cdf:CD630_25100

5. Protein-N(pai)-phosphohistidine:sugar N(pai)-phosphotransferase, EC 2.7.1.69
   Salicin + Protein N-pros-phosphohistidine <=> Salicin-6P + Protein histidine  (cytosol)
   Genes: rto:RTO_30100 or pdc:CDIF630_03341 or cdc:CD196_2357 or cdf:CD630_30270 or sod:Sant_P0089 or cdf:CD630_31030

6. Salicin 6-phosphate glucohydrolase, EC 3.2.1.86
   Salicin-6P + H2O <=> Saligenin + beta-D-Glucose 6-phosphate  (cytosol)
   Genes: cdc:CD196_2927 or cdf:CD630_08180 or cdf:CD630_03890 or cdf:CD630_31150 or pdc:CDIF630_03362 or cdf:CD630_28820 or cdf:CD630_31240 or cdf:CD630_31360 or cdf:CD630_30950

7. Glucokinase, EC 2.7.1.1, 2.7.1.2
   ATP + beta-D-Glucose <=> ADP + H+ + beta-D-Glucose 6-phosphate  (cytosol)
   Genes: cdf:CD630_24590 or myl:C3E77_01360 or mfla:GO485_10425 or masw:AM586_23275 or aqt:FN924_15425 or vil:CFK37_10350 or upv:EJN92_03410 or plw:D5F53_09795 or pnr:AT302_01195 or bce:BC0441

8. Arbutin 6-phosphate glucohydrolase, EC 3.2.1.86
   Arbutin-6P + H2O <=> Quinol + beta-D-Glucose 6-phosphate  (cytosol)
   Genes: cdc:CD196_2927 or cdf:CD630_08180 or cdf:CD630_03890 or cdf:CD630_31150 or pdc:CDIF630_03362 or cdf:CD630_28820 or cdf:CD630_31240 or cdf:CD630_31360 or cdf:CD630_30950

9. Glucose-6-Phosphate Isomerase, EC 5.1.3.15, 5.3.1.9
   D-glucose-6-phosphate <=> beta-D-Glucose 6-phosphate  (cytosol)
   Genes: cdf:CD630_32850

10. Glucose-6-Phosphate Isomerase, EC 5.3.1.9
   beta-D-Glucose 6-phosphate <=> D-fructose-6-phosphate  (cytosol)
   Genes: cdf:CD630_32850

11. Protein-N(pai)-phosphohistidine:sugar N(pai)-phosphotransferase, EC 2.7.1.69
   Ursin + Protein N-pros-phosphohistidine <=> Arbutin-6P + Protein histidine  (cytosol)
   Genes: rto:RTO_30100 or pdc:CDIF630_03341 or cdc:CD196_2357 or cdf:CD630_30270 or sod:Sant_P0089 or cdf:CD630_31030

12. ATP:alpha-D-glucose 6-phosphotransferase, EC 2.7.1.1, 2.7.1.2
   ATP + ALPHA-D-GLUCOSE <=> ADP + H+ + 6-O-phosphonato-alpha-D-glucopyranose  (cytosol)
   Genes: cdf:CD630_24590 or myl:C3E77_01360 or mfla:GO485_10425 or masw:AM586_23275 or aqt:FN924_15425 or vil:CFK37_10350 or upv:EJN92_03410 or plw:D5F53_09795 or pnr:AT302_01195 or bce:BC0441

13. RXN-6182, EC 5.3.1.9
   6-O-phosphonato-alpha-D-glucopyranose <=> 6-O-phosphonato-beta-D-fructofuranose  (cytosol)
   Genes: cdf:CD630_32850

14. 6-phosphofructokinase, EC 2.7.1.11
   ATP + 6-O-phosphonato-beta-D-fructofuranose <=> ADP + H+ + 1,6-di-O-phosphonato-beta-D-fructofuranose  (cytosol)
   Genes: cdf:CD630_31100 or cdf:CD630_33950 or pdc:CDIF630_03359

15. 1,6-Diphosphofructose aldolase, EC 4.1.2.13
   1,6-di-O-phosphonato-beta-D-fructofuranose <=> Glycerone-phosphate + Glyceraldehyde3-phosphate  (cytosol)
   Genes: cdf:CD630_31350 or cdc:CD196_0388

16. Triosephosphate Isomerase, EC 5.3.1.1
   Glyceraldehyde3-phosphate <=> Glycerone-phosphate  (cytosol)
   Genes: cdf:CD630_31720

17. D-glyceraldehyde 3-phosphate:NADP+ oxidoreductase, EC 1.2.1.9
   H2O + NADP + Glyceraldehyde3-phosphate <=> NADPH + 2 H+ + 3-Phosphoglycerate  (cytosol)
   Genes: cdf:CD630_05800

18. 3-PGK, EC 2.7.2.3
   ATP + 3-Phosphoglycerate <=> ADP + 1,3-Bisphospho-D-glycerate  (cytosol)
   Genes: dsd:GD606_04755 or cdf:CD630_31730

19. 3-phosphoglyceraldehyde dehydrogenase, EC 1.2.1.12, 1.2.1.59
   NAD + Phosphate + Glyceraldehyde3-phosphate <=> 1,3-Bisphospho-D-glycerate + NADH + H+  (cytosol)
   Genes: cdf:CD630_31740 or pdc:CDIF630_01964

20. D-fructose 1,6-diphosphatase, EC 3.1.3.11
   H2O + 1,6-di-O-phosphonato-beta-D-fructofuranose <=> Phosphate + 6-O-phosphonato-beta-D-fructofuranose  (cytosol)
   Genes: cdf:CD630_11910

21. ALCOHOL-DEHYDROG-RXN, EC 1.1.1.1, 1.1.1.71
   Ethanol + NAD <=> NADH + H+ + Acetaldehyde  (cytosol)
   Genes: pdc:CDIF630_03250 or pdc:CDIF630_03291 or toc:Toce_0214 or cdf:CD630_03340 or pfu:PF0075

22. Aldehyde Dehydrogenase, Putative (Aldh), EC 1.2.1.3, 1.2.1.5
   H2O + NAD + Acetaldehyde <=> NADH + Acetate + 2 H+  (cytosol)
   Genes: cdf:CD630_22060

23. Aldose 1-epimerase, EC 5.1.3.3
   D-Glucose <=> beta-D-Glucose  (cytosol)
   Genes: synp:Syn7502_02178

24. Enzyme N6-(Dihydrolipoyl)Lysine:Nad+ Oxidoreductase; Dihydrolipoyl Dehydrogenase, EC 1.8.1.4
   Dihydrolipoamide-E + NAD <=> Enzyme N6-(lipoyl)lysine + NADH + H+  (cytosol)
   Genes: cdf:CD630_00390 or cdf:CD630_07230

25. 14-3-2-protein, EC 4.2.1.11
   2-Phospho-D-glycerate <=> H2O + Phosphoenolpyruvate  (cytosol)
   Genes: cdf:CD630_31700

26. Gtp:Oxaloacetate Carboxy-Lyase (Adding Gtp;Phosphoenolpyruvate-Forming), EC 4.1.1.32
   Oxaloacetate + GTP <=> CO2 + GDP + Phosphoenolpyruvate  (cytosol)
   Genes: tbm:BK010_04020

27. Phosphoglucomutase, EC 5.4.2.2, 5.4.2.5
   Glucose-1-phosphate <=> D-glucose-6-phosphate  (cytosol)
   Genes: salx:SALLE_v1c03860 or cdf:CD630_15770 or cdf:CD630_27800

28. Itp:Oxaloacetate Carboxy-Lyase (Adding Itp; Phosphoenolpyruvate-Forming), EC 4.1.1.32
   Oxaloacetate + ITP => CO2 + Phosphoenolpyruvate + IDP  (cytosol)
   Genes: tbm:BK010_04020

Genes: pfu:PF1771, cdf:CD630_01160, pdc:CDIF630_02671, cdf:CD630_21980, cdf:CD630_26820, pdc:CDIF630_02670, cdf:CD630_01170, pdc:CDIF630_02431, rto:RTO_30100, pdc:CDIF630_03341, cdc:CD196_2357, cdf:CD630_30270, cdf:CD630_26670, cdf:CD630_31030, vta:B1055, cdf:CD630_13360, cdf:CD630_30300, cdf:CD630_25100, sod:Sant_P0089, cdf:CD630_24590, myl:C3E77_01360, mfla:GO485_10425, masw:AM586_23275, aqt:FN924_15425, vil:CFK37_10350, upv:EJN92_03410, plw:D5F53_09795, pnr:AT302_01195, bce:BC0441, cdc:CD196_2927, cdf:CD630_08180, cdf:CD630_03890, cdf:CD630_31150, pdc:CDIF630_03362, cdf:CD630_28820, cdf:CD630_31240, cdf:CD630_31360, cdf:CD630_30950, cdf:CD630_31350, cdc:CD196_0388, cdf:CD630_32850, cdf:CD630_31100, cdf:CD630_33950, pdc:CDIF630_03359, pdc:CDIF630_03250, pdc:CDIF630_03291, toc:Toce_0214, cdf:CD630_03340, pfu:PF0075, tgg:A3K92_07265, synp:Syn7502_02178, cdf:CD630_22060, cdf:CD630_00380, cdf:CD630_11910, cdf:CD630_05800, cdf:CD630_00390, cdf:CD630_07230, cdf:CD630_31700, cdf:CD630_31740, pdc:CDIF630_01964, salx:SALLE_v1c03860, cdf:CD630_15770, cdf:CD630_27800, dsd:GD606_04755, cdf:CD630_31730, cdf:CD630_31720, tbm:BK010_04020